One subsystem of 1852390.3 (emmamglass/ProbioticsAndWomensHealth), a genome-scale metabolic model of Corynebacterium fournieri: 5 reactions and 6 genes.
The model file names no subsystems; reactions are grouped by the subsystem or pathway that their identifiers have in BiGG, VMH, KEGG or MetaCyc, so a group may be only a fragment of its pathway.
Gene identifiers with a prefix, such as mtv:RVBD_0781, appear to be sequence matches in KEGG and can belong to other species.

1. 3,4-Dihydroxy-L-Phenylalanine:Oxygen 4,5-Oxidoreductase (Recyclizing), EC 1.13.11.-, 1.13.11.29
   L-Dopa + O2 -> 4-(L-Alanin-3-yl)-2-hydroxy-cis,cis-muconate 6-semialdehyde + H+  (cytosol)
   Genes: mtv:RVBD_0781

2. 3,4-Dihydroxyphenylglycolaldehyde Reductase, EC 1.1.1.1
   3,4-Dihydroxymandelaldehyde + NADH + H+ <-> 3,4-Dihydroxyphenylethyleneglycol + NAD  (cytosol)
   Genes: cgv:CGLAU_11110 or bthu:YBT1518_19075 or bww:bwei_1429

3. 5-Oxopent-3-ene-1,2,5-tricarboxylate carboxy-lyase, EC 4.1.1.68
   5-Carboxy-2-oxohept-3-enedioate + H+ -> 2-Hydroxyhepta-2,4-dienedioate + CO2  (cytosol)
   Genes: sti:Sthe_2803

4. rxn02885, EC 5.3.2.M1, 5.3.3.-
   2-Oxohept-3-enedioate <-> 2-Hydroxyhepta-2,4-dienedioate  (cytosol)
   Genes: sti:Sthe_2803

5. 3-Fumarylpyruvate Fumarylhydrolase, EC 3.7.1.-, 3.7.1.20, 3.7.1.5
   3-Fumarylpyruvate + H2O -> Pyruvate + H+ + Fumarate  (cytosol)
   Genes: cuv:CUREI_04035

Genes: mtv:RVBD_0781, cgv:CGLAU_11110, bthu:YBT1518_19075, bww:bwei_1429, sti:Sthe_2803, cuv:CUREI_04035

Subsystem: Tyrosine metabolism